Metabolic pathways - Bacillus sp. SDLI1 (part 1 of 7)
KEGG pathway bacs01100
Organism: Bacillus sp. SDLI1 (Prokaryotes > Bacteria > Bacilli > Bacillus)
Derived from the reference map by orthology, which does not show that the pathway is active here.
Class: Pathway map

[Fatty acid biosynthesis, elongation (module M00083, complete in this genome)]
(1) Acetyl-[acyl-carrier protein] + Malonyl-[acyl-carrier protein] <=> Acetoacetyl-[acp]. Acetyl-[acyl-carrier protein] + Malonyl-[acyl-carrier protein] <=> Acetoacetyl-[acp] + CO2 + Acyl-carrier protein (R04355, EC 2.3.1.179). Catalysed by 3-oxoacyl-[acyl-carrier-protein] synthase II: AUL54_04955, AUL54_07795.
(2) Acetoacetyl-[acp] <=> (3R)-3-Hydroxybutanoyl-[acyl-carrier protein]. (3R)-3-Hydroxybutanoyl-[acyl-carrier protein] + NADP+ <=> Acetoacetyl-[acp] + NADPH + H+ (R04533, EC 1.1.1.100). Catalysed by 3-oxoacyl-[acyl-carrier protein] reductase: fabG (AUL54_02180), AUL54_02670, AUL54_14175, fabG (AUL54_16600), AUL54_18805.
(3) (3R)-3-Hydroxybutanoyl-[acyl-carrier protein] <=> But-2-enoyl-[acyl-carrier protein]. (3R)-3-Hydroxybutanoyl-[acyl-carrier protein] <=> But-2-enoyl-[acyl-carrier protein] + H2O (R04428, EC 4.2.1.59). Catalysed by 3-hydroxyacyl-[acyl-carrier-protein] dehydratase: AUL54_08720, AUL54_12865.
(4) But-2-enoyl-[acyl-carrier protein] <=> Butyryl-[acp]. Butyryl-[acp] + NAD+ <=> But-2-enoyl-[acyl-carrier protein] + NADH + H+ (R04429, EC 1.3.1.9). Catalysed by enoyl-[acyl-carrier protein] reductase I: AUL54_04765. Alternatively: Butyryl-[acp] + NADP+ <=> But-2-enoyl-[acyl-carrier protein] + NADPH + H+ (R04430, EC 1.3.1.10, 1.3.1.104). Catalysed by enoyl-[acyl-carrier protein] reductase I: AUL54_04765; enoyl-[acyl-carrier protein] reductase III: AUL54_06290.
(5) Butyryl-[acp] + Malonyl-[acyl-carrier protein] <=> 3-Oxohexanoyl-[acp]. Butyryl-[acp] + Malonyl-[acyl-carrier protein] <=> 3-Oxohexanoyl-[acp] + CO2 + Acyl-carrier protein (R04952, EC 2.3.1.179). Catalysed by 3-oxoacyl-[acyl-carrier-protein] synthase II: AUL54_04955, AUL54_07795.
(6) 3-Oxohexanoyl-[acp] <=> (3R)-3-Hydroxyhexanoyl-[acyl-carrier protein]. (3R)-3-Hydroxyhexanoyl-[acyl-carrier protein] + NADP+ <=> 3-Oxohexanoyl-[acp] + NADPH + H+ (R04953, EC 1.1.1.100). Catalysed by 3-oxoacyl-[acyl-carrier protein] reductase: fabG, AUL54_02670, AUL54_14175, AUL54_18805.
(7) (3R)-3-Hydroxyhexanoyl-[acyl-carrier protein] <=> trans-Hex-2-enoyl-[acp]. (3R)-3-Hydroxyhexanoyl-[acyl-carrier protein] <=> trans-Hex-2-enoyl-[acp] + H2O (R04954, EC 4.2.1.59). Catalysed by 3-hydroxyacyl-[acyl-carrier-protein] dehydratase: AUL54_08720, AUL54_12865.
(8) trans-Hex-2-enoyl-[acp] <=> Hexanoyl-[acp]. Hexanoyl-[acp] + NAD+ <=> trans-Hex-2-enoyl-[acp] + NADH + H+ (R04955, EC 1.3.1.9). Catalysed by enoyl-[acyl-carrier protein] reductase I: AUL54_04765. Alternatively: Hexanoyl-[acp] + NADP+ <=> trans-Hex-2-enoyl-[acp] + NADPH + H+ (R04956, EC 1.3.1.10, 1.3.1.104). Catalysed by enoyl-[acyl-carrier protein] reductase I: AUL54_04765; enoyl-[acyl-carrier protein] reductase III: AUL54_06290.
(9) Hexanoyl-[acp] + Malonyl-[acyl-carrier protein] <=> 3-Oxooctanoyl-[acp]. Hexanoyl-[acp] + Malonyl-[acyl-carrier protein] <=> 3-Oxooctanoyl-[acp] + CO2 + Acyl-carrier protein (R04957, EC 2.3.1.179). Catalysed by 3-oxoacyl-[acyl-carrier-protein] synthase II: AUL54_04955, AUL54_07795.
(10) 3-Oxooctanoyl-[acp] <=> (3R)-3-Hydroxyoctanoyl-[acyl-carrier protein]. (3R)-3-Hydroxyoctanoyl-[acyl-carrier protein] + NADP+ <=> 3-Oxooctanoyl-[acp] + NADPH + H+ (R04536, EC 1.1.1.100). Catalysed by 3-oxoacyl-[acyl-carrier protein] reductase: fabG, AUL54_02670, AUL54_14175, AUL54_18805.
(11) (3R)-3-Hydroxyoctanoyl-[acyl-carrier protein] <=> trans-Oct-2-enoyl-[acp]. (3R)-3-Hydroxyoctanoyl-[acyl-carrier protein] <=> trans-Oct-2-enoyl-[acp] + H2O (R04537, EC 4.2.1.59). Catalysed by 3-hydroxyacyl-[acyl-carrier-protein] dehydratase: AUL54_08720, AUL54_12865.
(12) trans-Oct-2-enoyl-[acp] <=> Octanoyl-[acp]. Octanoyl-[acp] + NAD+ <=> trans-Oct-2-enoyl-[acp] + NADH + H+ (R04958, EC 1.3.1.9). Catalysed by enoyl-[acyl-carrier protein] reductase I: AUL54_04765. Alternatively: Octanoyl-[acp] + NADP+ <=> trans-Oct-2-enoyl-[acp] + NADPH + H+ (R04959, EC 1.3.1.10, 1.3.1.104). Catalysed by enoyl-[acyl-carrier protein] reductase I: AUL54_04765; enoyl-[acyl-carrier protein] reductase III: AUL54_06290.
(13) Octanoyl-[acp] + Malonyl-[acyl-carrier protein] <=> 3-Oxodecanoyl-[acp]. Octanoyl-[acp] + Malonyl-[acyl-carrier protein] <=> 3-Oxodecanoyl-[acp] + CO2 + Acyl-carrier protein (R04960, EC 2.3.1.179). Catalysed by 3-oxoacyl-[acyl-carrier-protein] synthase II: AUL54_04955, AUL54_07795.
(14) 3-Oxodecanoyl-[acp] <=> (3R)-3-Hydroxydecanoyl-[acyl-carrier protein]. (3R)-3-Hydroxydecanoyl-[acyl-carrier protein] + NADP+ <=> 3-Oxodecanoyl-[acp] + NADPH (R04534, EC 1.1.1.100). Catalysed by 3-oxoacyl-[acyl-carrier protein] reductase: fabG, AUL54_02670, AUL54_14175, AUL54_18805.
(15) (3R)-3-Hydroxydecanoyl-[acyl-carrier protein] <=> trans-Dec-2-enoyl-[acp]. (3R)-3-Hydroxydecanoyl-[acyl-carrier protein] <=> trans-Dec-2-enoyl-[acp] + H2O (R04535, EC 4.2.1.59). Catalysed by 3-hydroxyacyl-[acyl-carrier-protein] dehydratase: AUL54_08720, AUL54_12865.
(16) trans-Dec-2-enoyl-[acp] <=> Decanoyl-[acp]. Decanoyl-[acp] + NAD+ <=> trans-Dec-2-enoyl-[acp] + NADH + H+ (R04961, EC 1.3.1.9). Catalysed by enoyl-[acyl-carrier protein] reductase I: AUL54_04765. Alternatively: Decanoyl-[acp] + NADP+ <=> trans-Dec-2-enoyl-[acp] + NADPH + H+ (R04962, EC 1.3.1.10, 1.3.1.104). Catalysed by enoyl-[acyl-carrier protein] reductase I: AUL54_04765; enoyl-[acyl-carrier protein] reductase III: AUL54_06290.
(17) Decanoyl-[acp] + Malonyl-[acyl-carrier protein] <=> 3-Oxododecanoyl-[acp]. Decanoyl-[acp] + Malonyl-[acyl-carrier protein] <=> 3-Oxododecanoyl-[acp] + CO2 + Acyl-carrier protein (R04963, EC 2.3.1.179). Catalysed by 3-oxoacyl-[acyl-carrier-protein] synthase II: AUL54_04955, AUL54_07795.
(18) 3-Oxododecanoyl-[acp] <=> (3R)-3-Hydroxydodecanoyl-[acyl-carrier protein]. (3R)-3-Hydroxydodecanoyl-[acyl-carrier protein] + NADP+ <=> 3-Oxododecanoyl-[acp] + NADPH + H+ (R04964, EC 1.1.1.100). Catalysed by 3-oxoacyl-[acyl-carrier protein] reductase: fabG, AUL54_02670, AUL54_14175, AUL54_18805.
(19) (3R)-3-Hydroxydodecanoyl-[acyl-carrier protein] <=> trans-Dodec-2-enoyl-[acp]. (3R)-3-Hydroxydodecanoyl-[acyl-carrier protein] <=> trans-Dodec-2-enoyl-[acp] + H2O (R04965, EC 4.2.1.59). Catalysed by 3-hydroxyacyl-[acyl-carrier-protein] dehydratase: AUL54_08720, AUL54_12865.
(20) trans-Dodec-2-enoyl-[acp] <=> Dodecanoyl-[acyl-carrier protein]. Dodecanoyl-[acyl-carrier protein] + NAD+ <=> trans-Dodec-2-enoyl-[acp] + NADH + H+ (R04724, EC 1.3.1.9). Catalysed by enoyl-[acyl-carrier protein] reductase I: AUL54_04765. Alternatively: Dodecanoyl-[acyl-carrier protein] + NADP+ <=> trans-Dodec-2-enoyl-[acp] + NADPH + H+ (R04725, EC 1.3.1.10, 1.3.1.104). Catalysed by enoyl-[acyl-carrier protein] reductase I: AUL54_04765; enoyl-[acyl-carrier protein] reductase III: AUL54_06290.
(21) Dodecanoyl-[acyl-carrier protein] + Malonyl-[acyl-carrier protein] <=> 3-Oxotetradecanoyl-[acp]. Dodecanoyl-[acyl-carrier protein] + Malonyl-[acyl-carrier protein] <=> 3-Oxotetradecanoyl-[acp] + CO2 + Acyl-carrier protein (R04726, EC 2.3.1.179). Catalysed by 3-oxoacyl-[acyl-carrier-protein] synthase II: AUL54_04955, AUL54_07795.
(22) 3-Oxotetradecanoyl-[acp] <=> (3R)-3-Hydroxytetradecanoyl-[acyl-carrier protein]. (3R)-3-Hydroxytetradecanoyl-[acyl-carrier protein] + NADP+ <=> 3-Oxotetradecanoyl-[acp] + NADPH + H+ (R04566, EC 1.1.1.100). Catalysed by 3-oxoacyl-[acyl-carrier protein] reductase: fabG, AUL54_02670, AUL54_14175, AUL54_18805.
(23) (3R)-3-Hydroxytetradecanoyl-[acyl-carrier protein] <=> trans-Tetradec-2-enoyl-[acp]. (3R)-3-Hydroxytetradecanoyl-[acyl-carrier protein] <=> trans-Tetradec-2-enoyl-[acp] + H2O (R04568, EC 4.2.1.59). Catalysed by 3-hydroxyacyl-[acyl-carrier-protein] dehydratase: AUL54_08720, AUL54_12865.
(24) trans-Tetradec-2-enoyl-[acp] <=> Tetradecanoyl-[acp]. Tetradecanoyl-[acp] + NAD+ <=> trans-Tetradec-2-enoyl-[acp] + NADH + H+ (R04966, EC 1.3.1.9). Catalysed by enoyl-[acyl-carrier protein] reductase I: AUL54_04765. Alternatively: Tetradecanoyl-[acp] + NADP+ <=> trans-Tetradec-2-enoyl-[acp] + NADPH + H+ (R04967, EC 1.3.1.10, 1.3.1.104). Catalysed by enoyl-[acyl-carrier protein] reductase I: AUL54_04765; enoyl-[acyl-carrier protein] reductase III: AUL54_06290.
(25) Tetradecanoyl-[acp] + Malonyl-[acyl-carrier protein] <=> 3-Oxohexadecanoyl-[acp]. Tetradecanoyl-[acp] + Malonyl-[acyl-carrier protein] <=> 3-Oxohexadecanoyl-[acp] + CO2 + Acyl-carrier protein (R04968, EC 2.3.1.179). Catalysed by 3-oxoacyl-[acyl-carrier-protein] synthase II: AUL54_04955, AUL54_07795.
(26) 3-Oxohexadecanoyl-[acp] <=> (3R)-3-Hydroxypalmitoyl-[acyl-carrier protein]. (3R)-3-Hydroxypalmitoyl-[acyl-carrier protein] + NADP+ <=> 3-Oxohexadecanoyl-[acp] + NADPH + H+ (R04543, EC 1.1.1.100). Catalysed by 3-oxoacyl-[acyl-carrier protein] reductase: fabG, AUL54_02670, AUL54_14175, AUL54_18805.
(27) (3R)-3-Hydroxypalmitoyl-[acyl-carrier protein] <=> trans-Hexadec-2-enoyl-[acp]. (3R)-3-Hydroxypalmitoyl-[acyl-carrier protein] <=> trans-Hexadec-2-enoyl-[acp] + H2O (R04544, EC 4.2.1.59). Catalysed by 3-hydroxyacyl-[acyl-carrier-protein] dehydratase: AUL54_08720, AUL54_12865.
(28) trans-Hexadec-2-enoyl-[acp] <=> Hexadecanoyl-[acp]. Hexadecanoyl-[acp] + NAD+ <=> trans-Hexadec-2-enoyl-[acp] + NADH + H+ (R04969, EC 1.3.1.9). Catalysed by enoyl-[acyl-carrier protein] reductase I: AUL54_04765. Alternatively: Hexadecanoyl-[acp] + NADP+ <=> trans-Hexadec-2-enoyl-[acp] + NADPH + H+ (R04970, EC 1.3.1.10, 1.3.1.104). Catalysed by enoyl-[acyl-carrier protein] reductase I: AUL54_04765; enoyl-[acyl-carrier protein] reductase III: AUL54_06290.

[Tetrahydrofolate biosynthesis, GTP => THF (module M00126, complete in this genome)]
(1) GTP <=> Formamidopyrimidine nucleoside triphosphate. GTP + H2O <=> Formamidopyrimidine nucleoside triphosphate (R00428, EC 3.5.4.16). Catalysed by GTP cyclohydrolase IA: AUL54_19350.
(2) Formamidopyrimidine nucleoside triphosphate <=> 2,5-Diaminopyrimidine nucleoside triphosphate. Formamidopyrimidine nucleoside triphosphate + H2O <=> 2,5-Diaminopyrimidine nucleoside triphosphate + Formate (R05046, EC 3.5.4.16). Catalysed by GTP cyclohydrolase IA: AUL54_19350.
(3) 2,5-Diaminopyrimidine nucleoside triphosphate <=> 2,5-Diamino-6-(5'-triphosphoryl-3',4'-trihydroxy-2'-oxopentyl)-amino-4-oxopyrimidine (R05048, EC 3.5.4.16). Catalysed by GTP cyclohydrolase IA: AUL54_19350.
(4) 2,5-Diamino-6-(5'-triphosphoryl-3',4'-trihydroxy-2'-oxopentyl)-amino-4-oxopyrimidine <=> 7,8-Dihydroneopterin 3'-triphosphate. 7,8-Dihydroneopterin 3'-triphosphate + H2O <=> 2,5-Diamino-6-(5'-triphosphoryl-3',4'-trihydroxy-2'-oxopentyl)-amino-4-oxopyrimidine (R04639, EC 3.5.4.16). Catalysed by GTP cyclohydrolase IA: AUL54_19350.
(5) 7,8-Dihydroneopterin 3'-triphosphate <=> Dihydroneopterin phosphate. Reaction R04638. No gene is listed for this step.
(6) Dihydroneopterin phosphate <=> 7,8-Dihydroneopterin. Reaction R04621. No gene is listed for this step.
- Alternative to steps 5-6: 7,8-Dihydroneopterin 3'-triphosphate <=> 7,8-Dihydroneopterin. 7,8-Dihydroneopterin 3'-triphosphate + 3 H2O <=> 7,8-Dihydroneopterin + 3 Orthophosphate (R04620, EC 3.1.3.1). Catalysed by alkaline phosphatase: AUL54_05775; alkaline phosphatase D: AUL54_09350.
(7) 7,8-Dihydroneopterin <=> 6-(Hydroxymethyl)-7,8-dihydropterin. 7,8-Dihydroneopterin <=> Glycolaldehyde + 6-(Hydroxymethyl)-7,8-dihydropterin (R03504, EC 4.1.2.25). Catalysed by 7,8-dihydroneopterin aldolase/epimerase/oxygenase: AUL54_10300.
(8) 6-(Hydroxymethyl)-7,8-dihydropterin <=> 6-Hydroxymethyl-7,8-dihydropterin diphosphate. ATP + 6-(Hydroxymethyl)-7,8-dihydropterin <=> AMP + 6-Hydroxymethyl-7,8-dihydropterin diphosphate (R03503, EC 2.7.6.3). Catalysed by 2-amino-4-hydroxy-6-hydroxymethyldihydropteridine diphosphokinase: AUL54_10295.
(9) From the product of step 7: 6-(Hydroxymethyl)-7,8-dihydropterin <=> Dihydropteroate. 6-(Hydroxymethyl)-7,8-dihydropterin + 4-Aminobenzoate <=> Dihydropteroate + H2O (R03066, EC 2.5.1.15). Catalysed by dihydropteroate synthase: AUL54_10305.
(10) From the product of step 8: 6-Hydroxymethyl-7,8-dihydropterin diphosphate <=> Dihydropteroate. 6-Hydroxymethyl-7,8-dihydropterin diphosphate + 4-Aminobenzoate <=> Diphosphate + Dihydropteroate (R03067, EC 2.5.1.15). Catalysed by dihydropteroate synthase: AUL54_10305.
(11) Dihydropteroate <=> Dihydrofolate. ATP + Dihydropteroate + L-Glutamate <=> ADP + Orthophosphate + Dihydrofolate (R02237, EC 6.3.2.12, 6.3.2.17). Catalysed by dihydrofolate synthase / folylpolyglutamate synthase: AUL54_17250.
(12) Dihydrofolate <=> Tetrahydrofolate. Tetrahydrofolate + NAD+ <=> Dihydrofolate + NADH + H+ (R00936, EC 1.5.1.3). Catalysed by dihydrofolate reductase: AUL54_00170, AUL54_00405. Alternatively: Tetrahydrofolate + NADP+ <=> Dihydrofolate + NADPH + H+ (R00939, EC 1.5.1.3). Catalysed by dihydrofolate reductase: AUL54_00170, AUL54_00405.

[De novo purine biosynthesis, PRPP + glutamine => IMP (module M00048, complete in this genome)]
(1) 5-Phospho-alpha-D-ribose 1-diphosphate + L-Glutamine <=> 5-Phosphoribosylamine. 5-Phosphoribosylamine + Diphosphate + L-Glutamate <=> L-Glutamine + 5-Phospho-alpha-D-ribose 1-diphosphate + H2O (R01072, EC 2.4.2.14). Catalysed by amidophosphoribosyltransferase: AUL54_07340.
(2) 5-Phosphoribosylamine <=> 5'-Phosphoribosylglycinamide. ATP + 5-Phosphoribosylamine + Glycine <=> ADP + Orthophosphate + 5'-Phosphoribosylglycinamide (R04144, EC 6.3.4.13). Catalysed by phosphoribosylamine---glycine ligase: AUL54_07320.
(3) 5'-Phosphoribosylglycinamide <=> 5'-Phosphoribosyl-N-formylglycinamide. 10-Formyltetrahydrofolate + 5'-Phosphoribosylglycinamide <=> Tetrahydrofolate + 5'-Phosphoribosyl-N-formylglycinamide (R04325, EC 2.1.2.2). Catalysed by phosphoribosylglycinamide formyltransferase 1: AUL54_07330. Alternatively: Formate + ATP + 5'-Phosphoribosylglycinamide <=> ADP + Orthophosphate + 5'-Phosphoribosyl-N-formylglycinamide (R06974, EC 6.3.1.21). Catalysed by phosphoribosylglycinamide formyltransferase 2: purT (AUL54_09455).
(4) 5'-Phosphoribosyl-N-formylglycinamide <=> 2-(Formamido)-N1-(5'-phosphoribosyl)acetamidine. ATP + 5'-Phosphoribosyl-N-formylglycinamide + L-Glutamine + H2O <=> ADP + Orthophosphate + 2-(Formamido)-N1-(5'-phosphoribosyl)acetamidine + L-Glutamate (R04463, EC 6.3.5.3). Catalysed by phosphoribosylformylglycinamidine synthase subunit PurS: AUL54_07355; phosphoribosylformylglycinamidine synthase subunit PurQ / glutaminase: AUL54_07350; phosphoribosylformylglycinamidine synthase subunit PurL: AUL54_07345.
(5) 2-(Formamido)-N1-(5'-phosphoribosyl)acetamidine <=> Aminoimidazole ribotide. ATP + 2-(Formamido)-N1-(5'-phosphoribosyl)acetamidine <=> ADP + Orthophosphate + Aminoimidazole ribotide (R04208, EC 6.3.3.1). Catalysed by phosphoribosylformylglycinamidine cyclo-ligase: AUL54_07335.
(6) Aminoimidazole ribotide <=> 5-Carboxyamino-1-(5-phospho-D-ribosyl)imidazole. ATP + Aminoimidazole ribotide + HCO3- <=> ADP + Orthophosphate + 5-Carboxyamino-1-(5-phospho-D-ribosyl)imidazole (R07404, EC 6.3.4.18). Catalysed by 5-(carboxyamino)imidazole ribonucleotide synthase: AUL54_07370.
(7) 5-Carboxyamino-1-(5-phospho-D-ribosyl)imidazole <=> 1-(5-Phospho-D-ribosyl)-5-amino-4-imidazolecarboxylate (R07405, EC 5.4.99.18). Catalysed by 5-(carboxyamino)imidazole ribonucleotide mutase: AUL54_07375.
(8) 1-(5-Phospho-D-ribosyl)-5-amino-4-imidazolecarboxylate <=> 1-(5'-Phosphoribosyl)-5-amino-4-(N-succinocarboxamide)-imidazole. ATP + 1-(5-Phospho-D-ribosyl)-5-amino-4-imidazolecarboxylate + L-Aspartate <=> ADP + Orthophosphate + 1-(5'-Phosphoribosyl)-5-amino-4-(N-succinocarboxamide)-imidazole (R04591, EC 6.3.2.6). Catalysed by phosphoribosylaminoimidazole-succinocarboxamide synthase: AUL54_07360.
(9) 1-(5'-Phosphoribosyl)-5-amino-4-(N-succinocarboxamide)-imidazole <=> 1-(5'-Phosphoribosyl)-5-amino-4-imidazolecarboxamide. 1-(5'-Phosphoribosyl)-5-amino-4-(N-succinocarboxamide)-imidazole <=> Fumarate + 1-(5'-Phosphoribosyl)-5-amino-4-imidazolecarboxamide (R04559, EC 4.3.2.2). Catalysed by adenylosuccinate lyase: AUL54_07365.
(10) 1-(5'-Phosphoribosyl)-5-amino-4-imidazolecarboxamide <=> 1-(5'-Phosphoribosyl)-5-formamido-4-imidazolecarboxamide. 10-Formyltetrahydrofolate + 1-(5'-Phosphoribosyl)-5-amino-4-imidazolecarboxamide <=> Tetrahydrofolate + 1-(5'-Phosphoribosyl)-5-formamido-4-imidazolecarboxamide (R04560, EC 2.1.2.3). Catalysed by phosphoribosylaminoimidazolecarboxamide formyltransferase / IMP cyclohydrolase: purH (AUL54_07325).
(11) 1-(5'-Phosphoribosyl)-5-formamido-4-imidazolecarboxamide <=> IMP. IMP + H2O <=> 1-(5'-Phosphoribosyl)-5-formamido-4-imidazolecarboxamide (R01127, EC 3.5.4.10). Catalysed by phosphoribosylaminoimidazolecarboxamide formyltransferase / IMP cyclohydrolase: purH.

[Pentose phosphate pathway (Pentose phosphate cycle) (module M00004, complete in this genome)]
(1) beta-D-Glucose 6-phosphate <=> D-Glucono-1,5-lactone 6-phosphate. beta-D-Glucose 6-phosphate + NADP+ <=> D-Glucono-1,5-lactone 6-phosphate + NADPH + H+ (R02736, EC 1.1.1.363, 1.1.1.49). Catalysed by glucose-6-phosphate 1-dehydrogenase: AUL54_18760. Alternatively: beta-D-Glucose 6-phosphate + NAD+ <=> D-Glucono-1,5-lactone 6-phosphate + NADH + H+ (R10907, EC 1.1.1.363). Catalysed by glucose-6-phosphate 1-dehydrogenase: AUL54_18760.
(2) D-Glucono-1,5-lactone 6-phosphate <=> 6-Phospho-D-gluconate. D-Glucono-1,5-lactone 6-phosphate + H2O <=> 6-Phospho-D-gluconate (R02035, EC 3.1.1.31). Catalysed by 6-phosphogluconolactonase: AUL54_04105.
(3) 6-Phospho-D-gluconate <=> D-Ribulose 5-phosphate. 6-Phospho-D-gluconate + NADP+ <=> D-Ribulose 5-phosphate + CO2 + NADPH + H+ (R01528, EC 1.1.1.44). Catalysed by 6-phosphogluconate dehydrogenase: AUL54_18755. Alternatively: 6-Phospho-D-gluconate + NAD+ <=> D-Ribulose 5-phosphate + CO2 + NADH + H+ (R10221, EC 1.1.1.343). Catalysed by 6-phosphogluconate dehydrogenase: AUL54_18755.
(4) D-Ribulose 5-phosphate <=> D-Xylulose 5-phosphate (R01529, EC 5.1.3.1). Catalysed by ribulose-phosphate 3-epimerase: AUL54_02730.
(5) From the product of step 3: D-Ribulose 5-phosphate <=> D-Ribose 5-phosphate. D-Ribose 5-phosphate <=> D-Ribulose 5-phosphate (R01056, EC 5.3.1.6). Catalysed by ribose 5-phosphate isomerase B: AUL54_12610.
(6) D-Ribose 5-phosphate + D-Xylulose 5-phosphate <=> Sedoheptulose 7-phosphate + D-Glyceraldehyde 3-phosphate. Sedoheptulose 7-phosphate + D-Glyceraldehyde 3-phosphate <=> D-Ribose 5-phosphate + D-Xylulose 5-phosphate (R01641, EC 2.2.1.1). Catalysed by transketolase: AUL54_01665.
(7) Sedoheptulose 7-phosphate + D-Glyceraldehyde 3-phosphate <=> D-Erythrose 4-phosphate + D-Fructose 6-phosphate (R08575, EC 2.2.1.2). Catalysed by transaldolase: AUL54_12510.
(8) D-Erythrose 4-phosphate + D-Xylulose 5-phosphate <=> D-Fructose 6-phosphate + D-Glyceraldehyde 3-phosphate. D-Fructose 6-phosphate + D-Glyceraldehyde 3-phosphate <=> D-Erythrose 4-phosphate + D-Xylulose 5-phosphate (R01067, EC 2.2.1.1). Catalysed by transketolase: AUL54_01665.
(9) D-Fructose 6-phosphate <=> alpha-D-Glucose 6-phosphate. alpha-D-Glucose 6-phosphate <=> D-Fructose 6-phosphate (R13199, EC 5.3.1.9). Catalysed by glucose-6-phosphate isomerase: AUL54_15500.
(10) alpha-D-Glucose 6-phosphate <=> beta-D-Glucose 6-phosphate (R02739, EC 5.3.1.9). Catalysed by glucose-6-phosphate isomerase: AUL54_15500.

[Citrate cycle (TCA cycle, Krebs cycle) (module M00009, complete in this genome)]
(1) Acetyl-CoA + Oxaloacetate <=> Citrate. Citrate + CoA <=> Acetyl-CoA + H2O + Oxaloacetate (R00351, EC 2.3.3.1). Catalysed by citrate synthase: AUL54_05760, AUL54_16685, AUL54_18630.
(2) Citrate <=> Isocitrate. Citrate <=> cis-Aconitate + H2O (R01325, EC 4.2.1.3). Catalysed by aconitate hydratase: AUL54_01610. Then: Isocitrate <=> cis-Aconitate + H2O (R01900, EC 4.2.1.3). Catalysed by aconitate hydratase: AUL54_01610. Alternatively: Citrate <=> Isocitrate (R01324, EC 4.2.1.3). Catalysed by aconitate hydratase: AUL54_01610.
(3) Isocitrate <=> 2-Oxoglutarate. Isocitrate + NADP+ <=> Oxalosuccinate + NADPH + H+ (R01899, EC 1.1.1.42). Catalysed by isocitrate dehydrogenase: AUL54_16690. Then: Oxalosuccinate <=> 2-Oxoglutarate + CO2 (R00268, EC 1.1.1.42). Catalysed by isocitrate dehydrogenase: AUL54_16690. Alternatively: Isocitrate + NADP+ <=> 2-Oxoglutarate + CO2 + NADPH + H+ (R00267, EC 1.1.1.42). Catalysed by isocitrate dehydrogenase: AUL54_16690.
(4) 2-Oxoglutarate + Enzyme N6-(lipoyl)lysine => [Dihydrolipoyllysine-residue succinyltransferase] S-succinyldihydrolipoyllysine. 2-Oxoglutarate + Thiamin diphosphate <=> 3-Carboxy-1-hydroxypropyl-ThPP + CO2 (R00621, EC 1.2.4.2). Catalysed by 2-oxoglutarate dehydrogenase E1 component: AUL54_00815. Then: 3-Carboxy-1-hydroxypropyl-ThPP + Enzyme N6-(lipoyl)lysine <=> [Dihydrolipoyllysine-residue succinyltransferase] S-succinyldihydrolipoyllysine + Thiamin diphosphate (R03316, EC 1.2.4.2). Catalysed by 2-oxoglutarate dehydrogenase E1 component: AUL54_00815. Alternatively: 2-Oxoglutarate + Enzyme N6-(lipoyl)lysine <=> [Dihydrolipoyllysine-residue succinyltransferase] S-succinyldihydrolipoyllysine + CO2 (R01700, EC 1.2.4.2). Catalysed by 2-oxoglutarate dehydrogenase E1 component: AUL54_00815.
(5) [Dihydrolipoyllysine-residue succinyltransferase] S-succinyldihydrolipoyllysine => Succinyl-CoA + Enzyme N6-(dihydrolipoyl)lysine. Succinyl-CoA + Enzyme N6-(dihydrolipoyl)lysine <=> CoA + [Dihydrolipoyllysine-residue succinyltransferase] S-succinyldihydrolipoyllysine (R02570, EC 2.3.1.61). Catalysed by 2-oxoglutarate dehydrogenase E2 component (dihydrolipoamide succinyltransferase): AUL54_00820.
(6) Enzyme N6-(dihydrolipoyl)lysine <=> Enzyme N6-(lipoyl)lysine. Enzyme N6-(dihydrolipoyl)lysine + NAD+ <=> Enzyme N6-(lipoyl)lysine + NADH + H+ (R07618, EC 1.8.1.4). Catalysed by dihydrolipoyl dehydrogenase: AUL54_03315, acoL (AUL54_06720), AUL54_18670.
(7) Succinyl-CoA <=> Succinate. ATP + Succinate + CoA <=> ADP + Orthophosphate + Succinyl-CoA (R00405, EC 6.2.1.5). Catalysed by succinyl-CoA synthetase alpha subunit: AUL54_02575; succinyl-CoA synthetase beta subunit: sucC (AUL54_02580).
(8) Succinate <=> Fumarate. Quinone + Succinate <=> Hydroquinone + Fumarate (R02164, EC 1.3.5.1). Catalysed by succinate dehydrogenase flavoprotein subunit: sdhA (AUL54_17020); succinate dehydrogenase iron-sulfur subunit: sdhB (AUL54_17025); succinate dehydrogenase cytochrome b subunit: AUL54_17015.
(9) Fumarate <=> (S)-Malate. (S)-Malate <=> Fumarate + H2O (R01082, EC 4.2.1.2). Catalysed by fumarate hydratase, class II: AUL54_14530.
(10) (S)-Malate <=> Oxaloacetate. (S)-Malate + NAD+ <=> Oxaloacetate + NADH + H+ (R00342, EC 1.1.1.37). Catalysed by malate dehydrogenase: AUL54_16695.

[Valine/isoleucine biosynthesis, pyruvate => valine / 2-oxobutanoate => isoleucine (module M00019, complete in this genome)]
(1) Pyruvate <=> (S)-2-Acetolactate. (S)-2-Acetolactate + CO2 <=> 2 Pyruvate (R00226, EC 2.2.1.6). Catalysed by acetolactate synthase I/II/III large subunit: AUL54_13025, AUL54_17130; acetolactate synthase I/III small subunit: AUL54_17135.
(2) (S)-2-Acetolactate <=> 3-Hydroxy-3-methyl-2-oxobutanoic acid (R05071, EC 1.1.1.86). Catalysed by ketol-acid reductoisomerase: AUL54_17140.
(3) 3-Hydroxy-3-methyl-2-oxobutanoic acid => (R)-2,3-Dihydroxy-3-methylbutanoate. (R)-2,3-Dihydroxy-3-methylbutanoate + NADP+ <=> 3-Hydroxy-3-methyl-2-oxobutanoic acid + NADPH + H+ (R04440, EC 1.1.1.86). Catalysed by ketol-acid reductoisomerase: AUL54_17140.
- Alternative to steps 2-3: (S)-2-Acetolactate => (R)-2,3-Dihydroxy-3-methylbutanoate. (R)-2,3-Dihydroxy-3-methylbutanoate + NADP+ <=> (S)-2-Acetolactate + NADPH + H+ (R04439, EC 1.1.1.86). Catalysed by ketol-acid reductoisomerase: AUL54_17140.
(4) (R)-2,3-Dihydroxy-3-methylbutanoate <=> 3-Methyl-2-oxobutanoic acid. (R)-2,3-Dihydroxy-3-methylbutanoate <=> 3-Methyl-2-oxobutanoic acid + H2O (R04441, EC 4.2.1.9). Catalysed by dihydroxy-acid dehydratase: AUL54_00380.
(5) 3-Methyl-2-oxobutanoic acid <=> L-Valine. L-Valine + 2-Oxoglutarate <=> 3-Methyl-2-oxobutanoic acid + L-Glutamate (R01214, EC 2.6.1.42). Catalysed by branched-chain amino acid aminotransferase: AUL54_09420, AUL54_11865.
(6) New starting compound: 2-Oxobutanoate <=> (S)-2-Aceto-2-hydroxybutanoate. Pyruvate + 2-Oxobutanoate <=> (S)-2-Aceto-2-hydroxybutanoate + CO2 (R08648, EC 2.2.1.6). Catalysed by acetolactate synthase I/II/III large subunit: AUL54_13025, AUL54_17130; acetolactate synthase I/III small subunit: AUL54_17135.
(7) (S)-2-Aceto-2-hydroxybutanoate <=> (R)-3-Hydroxy-3-methyl-2-oxopentanoate (R05069, EC 1.1.1.86). Catalysed by ketol-acid reductoisomerase: AUL54_17140.
(8) (R)-3-Hydroxy-3-methyl-2-oxopentanoate => (R)-2,3-Dihydroxy-3-methylpentanoate. (R)-2,3-Dihydroxy-3-methylpentanoate + NADP+ <=> (R)-3-Hydroxy-3-methyl-2-oxopentanoate + NADPH + H+ (R05068, EC 1.1.1.86). Catalysed by ketol-acid reductoisomerase: AUL54_17140.
(9) (R)-2,3-Dihydroxy-3-methylpentanoate <=> (S)-3-Methyl-2-oxopentanoic acid. (R)-2,3-Dihydroxy-3-methylpentanoate <=> (S)-3-Methyl-2-oxopentanoic acid + H2O (R05070, EC 4.2.1.9). Catalysed by dihydroxy-acid dehydratase: AUL54_00380.
(10) (S)-3-Methyl-2-oxopentanoic acid <=> L-Isoleucine. L-Isoleucine + 2-Oxoglutarate <=> (S)-3-Methyl-2-oxopentanoic acid + L-Glutamate (R02199, EC 2.6.1.42). Catalysed by branched-chain amino acid aminotransferase: AUL54_09420, AUL54_11865.

[Methionine salvage pathway (module M00034, complete in this genome)]
(1) L-Methionine <=> S-Adenosyl-L-methionine. Orthophosphate + Diphosphate + S-Adenosyl-L-methionine <=> ATP + L-Methionine + H2O (R00177, EC 2.5.1.6). Catalysed by S-adenosylmethionine synthetase: AUL54_15950.
(2) S-Adenosyl-L-methionine <=> S-Adenosylmethioninamine. S-Adenosyl-L-methionine + H+ <=> S-Adenosylmethioninamine + CO2 (R00178, EC 4.1.1.50). Catalysed by S-adenosylmethionine decarboxylase: AUL54_16750.
(3) S-Adenosylmethioninamine <=> 5'-Methylthioadenosine. S-Adenosylmethioninamine + Putrescine <=> 5'-Methylthioadenosine + Spermidine (R01920, EC 2.5.1.16). Catalysed by spermidine synthase: AUL54_12385.
(4) 5'-Methylthioadenosine <=> 5-Methylthio-D-ribose. 5'-Methylthioadenosine + H2O <=> Adenine + 5-Methylthio-D-ribose (R01401, EC 3.2.2.9). Catalysed by adenosylhomocysteine nucleosidase: AUL54_17630.
(5) 5-Methylthio-D-ribose <=> S-Methyl-5-thio-D-ribose 1-phosphate. ATP + 5-Methylthio-D-ribose <=> ADP + S-Methyl-5-thio-D-ribose 1-phosphate (R04143, EC 2.7.1.100). Catalysed by 5-methylthioribose kinase: mtnK (AUL54_03870).
- Alternative to steps 4-5: 5'-Methylthioadenosine <=> S-Methyl-5-thio-D-ribose 1-phosphate. 5'-Methylthioadenosine + Orthophosphate <=> Adenine + S-Methyl-5-thio-D-ribose 1-phosphate (R01402, EC 2.4.2.28). Catalysed by purine-nucleoside/S-methyl-5'-thioadenosine phosphorylase / adenosine deaminase: AUL54_02945.
(6) S-Methyl-5-thio-D-ribose 1-phosphate <=> S-Methyl-5-thio-D-ribulose 1-phosphate (R04420, EC 5.3.1.23). Catalysed by methylthioribose-1-phosphate isomerase: mtnA (AUL54_03875).
(7) S-Methyl-5-thio-D-ribulose 1-phosphate <=> 2,3-Diketo-5-methylthiopentyl-1-phosphate. S-Methyl-5-thio-D-ribulose 1-phosphate <=> 2,3-Diketo-5-methylthiopentyl-1-phosphate + H2O (R07392, EC 4.2.1.109). Catalysed by methylthioribulose-1-phosphate dehydratase: mtnB (AUL54_03845).
(8) 2,3-Diketo-5-methylthiopentyl-1-phosphate <=> 2-Hydroxy-3-keto-5-methylthiopentenyl-1-phosphate (R07393, EC 5.3.2.5). Catalysed by 2,3-diketo-5-methylthiopentyl-1-phosphate enolase: mtnW (AUL54_03855).
(9) 2-Hydroxy-3-keto-5-methylthiopentenyl-1-phosphate <=> 1,2-Dihydroxy-5-(methylthio)pent-1-en-3-one. 2-Hydroxy-3-keto-5-methylthiopentenyl-1-phosphate + H2O <=> 1,2-Dihydroxy-5-(methylthio)pent-1-en-3-one + Orthophosphate (R07394, EC 3.1.3.87). Catalysed by 2-hydroxy-3-keto-5-methylthiopentenyl-1-phosphate phosphatase: mtnX (AUL54_03850).
(10) 1,2-Dihydroxy-5-(methylthio)pent-1-en-3-one <=> 4-Methylthio-2-oxobutanoic acid. 1,2-Dihydroxy-5-(methylthio)pent-1-en-3-one + Oxygen <=> 4-Methylthio-2-oxobutanoic acid + Formate (R07364, EC 1.13.11.54). Catalysed by 1,2-dihydroxy-3-keto-5-methylthiopentene dioxygenase: AUL54_03840.
(11) 4-Methylthio-2-oxobutanoic acid => L-Methionine. L-Glutamine + 4-Methylthio-2-oxobutanoic acid <=> 2-Oxoglutaramate + L-Methionine (R12507, EC 2.6.1.117). Catalysed by L-glutamine---4-(methylsulfanyl)-2-oxobutanoate aminotransferase: AUL54_03860.

[Glycolysis (Embden-Meyerhof pathway), glucose => pyruvate (module M00001, complete in this genome)]
(1) alpha-D-Glucose <=> alpha-D-Glucose 6-phosphate. ATP + alpha-D-Glucose <=> ADP + alpha-D-Glucose 6-phosphate (R01786, EC 2.7.1.2). Catalysed by glucokinase: AUL54_18255.
(2) alpha-D-Glucose 6-phosphate <=> D-Fructose 6-phosphate. Reaction R13199 (AUL54_15500), as in step 9 of module M00004.
(3) D-Fructose 6-phosphate <=> D-Fructose 1,6-bisphosphate. ATP + D-Fructose 6-phosphate <=> ADP + D-Fructose 1,6-bisphosphate (R00756, EC 2.7.1.11). Catalysed by 6-phosphofructokinase 1: AUL54_16660.
(4) D-Fructose 1,6-bisphosphate <=> Glycerone phosphate + D-Glyceraldehyde 3-phosphate (R01068, EC 4.1.2.13). Catalysed by fructose-bisphosphate aldolase, class II: AUL54_12505.
(5) Glycerone phosphate <=> D-Glyceraldehyde 3-phosphate. D-Glyceraldehyde 3-phosphate <=> Glycerone phosphate (R01015, EC 5.3.1.1). Catalysed by triosephosphate isomerase (TIM): tpiA (AUL54_13990).
(6) D-Glyceraldehyde 3-phosphate <=> 3-Phospho-D-glyceroyl phosphate. D-Glyceraldehyde 3-phosphate + Orthophosphate + NAD+ <=> 3-Phospho-D-glyceroyl phosphate + NADH + H+ (R01061, EC 1.2.1.12, 1.2.1.59). Catalysed by glyceraldehyde 3-phosphate dehydrogenase (phosphorylating): AUL54_13980; glyceraldehyde-3-phosphate dehydrogenase (NAD(P)+) (phosphorylating): AUL54_16745. Alternatively: D-Glyceraldehyde 3-phosphate + Orthophosphate + NADP+ <=> 3-Phospho-D-glyceroyl phosphate + NADPH + H+ (R01063, EC 1.2.1.59). Catalysed by glyceraldehyde-3-phosphate dehydrogenase (NAD(P)+) (phosphorylating): AUL54_16745.
(7) 3-Phospho-D-glyceroyl phosphate <=> 3-Phospho-D-glycerate. ATP + 3-Phospho-D-glycerate <=> ADP + 3-Phospho-D-glyceroyl phosphate (R01512, EC 2.7.2.3). Catalysed by phosphoglycerate kinase: pgk (AUL54_13985).
(8) 3-Phospho-D-glycerate <=> 2-Phospho-D-glycerate. 2-Phospho-D-glycerate <=> 3-Phospho-D-glycerate (R01518, EC 5.4.2.12). Catalysed by 2,3-bisphosphoglycerate-independent phosphoglycerate mutase: AUL54_13995.
(9) 2-Phospho-D-glycerate <=> Phosphoenolpyruvate. 2-Phospho-D-glycerate <=> Phosphoenolpyruvate + H2O (R00658, EC 4.2.1.11). Catalysed by enolase 1/2/3: eno (AUL54_14000).
(10) Phosphoenolpyruvate <=> Pyruvate. ATP + Pyruvate <=> ADP + Phosphoenolpyruvate (R00200, EC 2.7.1.40). Catalysed by pyruvate kinase: AUL54_16665.

[Histidine biosynthesis, PRPP => histidine (module M00026, complete in this genome)]
(1) 5-Phospho-alpha-D-ribose 1-diphosphate <=> 1-(5-Phospho-D-ribosyl)-ATP. 1-(5-Phospho-D-ribosyl)-ATP + Diphosphate <=> ATP + 5-Phospho-alpha-D-ribose 1-diphosphate (R01071, EC 2.4.2.17). Catalysed by ATP phosphoribosyltransferase: AUL54_13535; ATP phosphoribosyltransferase regulatory subunit: AUL54_13530.
(2) 1-(5-Phospho-D-ribosyl)-ATP <=> Phosphoribosyl-AMP. 1-(5-Phospho-D-ribosyl)-ATP + H2O <=> Phosphoribosyl-AMP + Diphosphate (R04035, EC 3.6.1.31). Catalysed by phosphoribosyl-AMP cyclohydrolase / phosphoribosyl-ATP pyrophosphohydrolase: AUL54_13565.
(3) Phosphoribosyl-AMP <=> 5-(5-Phospho-D-ribosylaminoformimino)-1-(5-phosphoribosyl)-imidazole-4-carboxamide. Phosphoribosyl-AMP + H2O <=> 5-(5-Phospho-D-ribosylaminoformimino)-1-(5-phosphoribosyl)-imidazole-4-carboxamide (R04037, EC 3.5.4.19). Catalysed by phosphoribosyl-AMP cyclohydrolase / phosphoribosyl-ATP pyrophosphohydrolase: AUL54_13565.
(4) 5-(5-Phospho-D-ribosylaminoformimino)-1-(5-phosphoribosyl)-imidazole-4-carboxamide <=> N-(5'-Phospho-D-1'-ribulosylformimino)-5-amino-1-(5''-phospho-D-ribosyl)-4-imidazolecarboxamide (R04640, EC 5.3.1.16). Catalysed by phosphoribosylformimino-5-aminoimidazole carboxamide ribotide isomerase: AUL54_13555.
